Cardiolipin Biosynthesis CL(16:1(9Z)/18:1(9Z)/18:1(11Z)/22:5(7Z,10Z,13Z,16Z,19Z)) (SMP0093170, PW094191)

Organism: Rattus norvegicus
Category: Metabolic

Description:
Cardiolipin (CL) is an important component of the inner mitochondrial membrane where it constitutes about 20% of the total lipid composition. It is essential for the optimal function of numerous enzymes that are involved in mitochondrial energy metabolism (Wikipedia). Cardiolipin biosynthesis occurs mainly in the mitochondria, but there also exists an alternative synthesis route for CDP-diacylglycerol that takes place in the endoplasmic reticulum. This second route may supplement this pathway. All membrane-localized enzymes are coloured dark green in the image. First, dihydroxyacetone phosphate (or glycerone phosphate) from glycolysis is used by the cytosolic enzyme glycerol-3-phosphate dehydrogenase [NAD(+)] to synthesize sn-glycerol 3-phosphate. Second, the mitochondrial outer membrane enzyme glycerol-3-phosphate acyltransferase esterifies an acyl-group to the sn-1 position of sn-glycerol 3-phosphate to form 1-acyl-sn-glycerol 3-phosphate (lysophosphatidic acid or LPA). Third, the enzyme 1-acyl-sn-glycerol-3-phosphate acyltransferase converts LPA into phosphatidic acid (PA or 1,2-diacyl-sn-glycerol 3-phosphate) by esterifying an acyl-group to the sn-2 position of the glycerol backbone. PA is then transferred to the inner mitochondrial membrane to continue cardiolipin synthesis. Fourth, magnesium-dependent phosphatidate cytidylyltransferase catalyzes the conversion of PA into CDP-diacylglycerol. Fifth, CDP-diacylglycerol--glycerol-3-phosphate 3-phosphatidyltransferase synthesizes phosphatidylglycerophosphate (PGP). Sixth, phosphatidylglycerophosphatase and protein-tyrosine phosphatase dephosphorylates PGP to form phosphatidylglycerol (PG). Last, cardiolipin synthase catalyzes the synthesis of cardiolipin by transferring a phosphatidyl group from a second CDP-diacylglycerol to PG. It requires a divalent metal cation cofactor.

Proteins:
Phosphatidate cytidylyltransferase (Cds2, G3V8W2); Phosphatidylglycerophosphatase and protein-tyrosine phosphatase 1 (Ptpmt1, G3V7B6); CDP-diacylglycerol--glycerol-3-phosphate 3-phosphatidyltransferase (Pgs1, D4A5W8); Cardiolipin synthase (CMP-forming) (Crls1, Q5U2V5); Glycerol-3-phosphate dehydrogenase [NAD(+)] (Gpd1l, D3ZAP9); Glycerol-3-phosphate acyltransferase 2, mitochondrial (Gpat2, D3ZI76); 1-acylglycerol-3-phosphate O-acyltransferase 1

Metabolites:
CDP-DG(16:1(9Z)/18:1(9Z)); CDP-DG(18:1(11Z)/22:5(7Z,10Z,13Z,16Z,19Z)); CL(16:1(9Z)/18:1(9Z)/18:1(11Z)/22:5(7Z,10Z,13Z,16Z,19Z)); Coenzyme A; Cytidine monophosphate; Cytidine triphosphate; Dihydroxyacetone phosphate; Glycerol 3-phosphate; Hydrogen Ion; LPA(16:1(9Z)/0:0); NAD; NADH; Oleoyl-CoA; PA(16:1(9Z)/18:1(9Z)); PG(16:1(9Z)/18:1(9Z)); PGP(16:1(9Z)/18:1(9Z)); Palmitoleyl-CoA; Phosphate; Pyrophosphate; Water

Steps:
1. NADH + Dihydroxyacetone phosphate + Hydrogen Ion => NAD + Glycerol 3-phosphate; enzyme: Glycerol-3-phosphate dehydrogenase [NAD(+)], cytoplasmic (Gpd1l)
2. Palmitoleyl-CoA + Glycerol 3-phosphate => Coenzyme A + LPA(16:1(9Z)/0:0); enzyme: Glycerol-3-phosphate acyltransferase 2, mitochondrial (Gpat2)
3. LPA(16:1(9Z)/0:0) + Oleoyl-CoA => Coenzyme A + PA(16:1(9Z)/18:1(9Z)); enzyme: 1-acylglycerol-3-phosphate O-acyltransferase 1
4. Transport: PA(16:1(9Z)/18:1(9Z)) [Mitochondrial Outer Membrane] => PA(16:1(9Z)/18:1(9Z)) [Mitochondrial Inner Membrane]
5. PA(16:1(9Z)/18:1(9Z)) + Cytidine triphosphate => Pyrophosphate + CDP-DG(16:1(9Z)/18:1(9Z)); enzyme: Phosphatidate cytidylyltransferase (Cds2); EC 2.7.7.41
6. Glycerol 3-phosphate + CDP-DG(16:1(9Z)/18:1(9Z)) => Cytidine monophosphate + PGP(16:1(9Z)/18:1(9Z)); enzyme: CDP-diacylglycerol--glycerol-3-phosphate 3-phosphatidyltransferase (Pgs1); EC 2.7.8.5
7. Water + PGP(16:1(9Z)/18:1(9Z)) => PG(16:1(9Z)/18:1(9Z)) + Phosphate; enzyme: Phosphatidylglycerophosphatase and protein-tyrosine phosphatase 1 (Ptpmt1)
8. PG(16:1(9Z)/18:1(9Z)) + CDP-DG(18:1(11Z)/22:5(7Z,10Z,13Z,16Z,19Z)) => Cytidine monophosphate + CL(16:1(9Z)/18:1(9Z)/18:1(11Z)/22:5(7Z,10Z,13Z,16Z,19Z)); enzyme: Cardiolipin synthase (CMP-forming) (Crls1)

Linked pathways:
Glycolysis via Dihydroxyacetone phosphate